EcanceriGB1 (maureencarey/paradigm): Glutathione metabolism
Organism: an organism or community that the file does not name
3 reactions and 1 gene.
The model file names no subsystems; reactions are grouped by the subsystem or pathway that their identifiers have in BiGG, VMH, KEGG or MetaCyc, so a group may be only a fragment of its pathway.

1. Glutathione peridoxase (GTHPi), EC 1.11.1.9
   2 Reduced glutathione + Hydrogen peroxide => Oxidized glutathione + 2 H2O  (cytosol)
   Genes: (ECANGB1_2784-t39_1-p1 and ECANGB1_2784-t39_1-p1) or ECANGB1_2784-t39_1-p1

2. Glutathione hydralase (periplasmic) (GTHRDH_syn), EC 3.4.19.13
   Reduced glutathione + H2O => Cys Gly + L-Glutamate  (cytosol)

3. Glutathione peroxidase (GTHPe), EC 1.11.1.9
   2 Reduced glutathione + Hydrogen peroxide => Oxidized glutathione + 2 H2O  (extracellular space)